A KEGG organism pathway
Organism: Escherichia coli clone D i2 (Prokaryotes > Bacteria > Enterobacteria > Escherichia)
The steps and any description are KEGG's general ones. This genome's genes are matched to them by orthology.

[Reaction sequence 1]
(1) UDP-N-acetyl-alpha-D-glucosamine => UDP-3-O-(3-hydroxytetradecanoyl)-N-acetylglucosamine. (3R)-3-Hydroxytetradecanoyl-[acyl-carrier protein] + UDP-N-acetyl-alpha-D-glucosamine <=> Acyl-carrier protein + UDP-3-O-(3-hydroxytetradecanoyl)-N-acetylglucosamine (R04567, EC 2.3.1.129). Catalysed by UDP-N-acetylglucosamine acyltransferase: lpxA (i02_0201).
(2) UDP-3-O-(3-hydroxytetradecanoyl)-N-acetylglucosamine => UDP-3-O-(3-hydroxytetradecanoyl)-D-glucosamine. UDP-3-O-(3-hydroxytetradecanoyl)-N-acetylglucosamine + H2O <=> UDP-3-O-(3-hydroxytetradecanoyl)-D-glucosamine + Acetate (R04587, EC 3.5.1.108). Catalysed by UDP-3-O-[3-hydroxymyristoyl] N-acetylglucosamine deacetylase: lpxC (i02_0105).
(3) UDP-3-O-(3-hydroxytetradecanoyl)-D-glucosamine => UDP-2,3-bis(3-hydroxytetradecanoyl)glucosamine. UDP-3-O-(3-hydroxytetradecanoyl)-D-glucosamine + (3R)-3-Hydroxytetradecanoyl-[acyl-carrier protein] <=> UDP-2,3-bis(3-hydroxytetradecanoyl)glucosamine + Acyl-carrier protein (R04550, EC 2.3.1.191). Catalysed by UDP-3-O-[3-hydroxymyristoyl] glucosamine N-acyltransferase: lpxD (i02_0199).
(4) UDP-2,3-bis(3-hydroxytetradecanoyl)glucosamine => Lipid X. UDP-2,3-bis(3-hydroxytetradecanoyl)glucosamine + H2O <=> UMP + Lipid X (R04549, EC 3.6.1.54). Catalysed by UDP-2,3-diacylglucosamine hydrolase: ybbF (i02_0615).
(5) UDP-2,3-bis(3-hydroxytetradecanoyl)glucosamine + Lipid X => Lipid A disaccharide. UDP-2,3-bis(3-hydroxytetradecanoyl)glucosamine + Lipid X <=> UDP + Lipid A disaccharide (R04606, EC 2.4.1.182). Catalysed by lipid-A-disaccharide synthase: lpxB (i02_0202).
(6) Lipid A disaccharide => 2,3,2'3'-Tetrakis(3-hydroxytetradecanoyl)-D-glucosaminyl-1,6-beta-D-glucosamine 1,4'-bisphosphate. ATP + Lipid A disaccharide <=> ADP + 2,3,2'3'-Tetrakis(3-hydroxytetradecanoyl)-D-glucosaminyl-1,6-beta-D-glucosamine 1,4'-bisphosphate (R04657, EC 2.7.1.130). Catalysed by tetraacyldisaccharide 4'-kinase: lpxK (i02_0965).
(7) 2,3,2'3'-Tetrakis(3-hydroxytetradecanoyl)-D-glucosaminyl-1,6-beta-D-glucosamine 1,4'-bisphosphate => 3-Deoxy-D-manno-octulosonyl-lipid IV(A). 2,3,2'3'-Tetrakis(3-hydroxytetradecanoyl)-D-glucosaminyl-1,6-beta-D-glucosamine 1,4'-bisphosphate + CMP-3-deoxy-D-manno-octulosonate <=> 3-Deoxy-D-manno-octulosonyl-lipid IV(A) + CMP (R04658, EC 2.4.99.12). Catalysed by 3-deoxy-D-manno-octulosonic-acid transferase: kdtA (i02_4119).
(8) 3-Deoxy-D-manno-octulosonyl-lipid IV(A) => KDO2-lipid IVA. 3-Deoxy-D-manno-octulosonyl-lipid IV(A) + CMP-3-deoxy-D-manno-octulosonate <=> KDO2-lipid IVA + CMP (R05074, EC 2.4.99.13). Catalysed by 3-deoxy-D-manno-octulosonic-acid transferase: kdtA.
(9) KDO2-lipid IVA => Lauroyl-KDO2-lipid IV(A). Dodecanoyl-[acyl-carrier protein] + KDO2-lipid IVA <=> Lauroyl-KDO2-lipid IV(A) + Acyl-carrier protein (R05146, EC 2.3.1.241). Catalysed by Kdo2-lipid IVA lauroyltransferase/acyltransferase: htrB (i02_1205).
(10) Lauroyl-KDO2-lipid IV(A) => KDO2-lipid A. Tetradecanoyl-[acp] + Lauroyl-KDO2-lipid IV(A) <=> KDO2-lipid A + Acyl-carrier protein (R05075, EC 2.3.1.243). Catalysed by lauroyl-Kdo2-lipid IVA myristoyltransferase: msbB (i02_2085).

[Further reactions]
- 1-Dephospho-KDO2-lipid A => 1-PEtN-KDO2-lipid A. Phosphatidylethanolamine + 1-Dephospho-KDO2-lipid A <=> Diacylglycerol + 1-PEtN-KDO2-lipid A (R12202, EC 2.7.8.43). Catalysed by lipid A ethanolaminephosphotransferase: yjdB (i02_4704).
- Undecaprenyl phosphate alpha-L-Ara4N + 2,3,2'3'-Tetrakis(3-hydroxytetradecanoyl)-D-glucosaminyl-1,6-beta-D-glucosamine 1,4'-bisphosphate => Lipid IIA. Undecaprenyl phosphate alpha-L-Ara4N + 2,3,2'3'-Tetrakis(3-hydroxytetradecanoyl)-D-glucosaminyl-1,6-beta-D-glucosamine 1,4'-bisphosphate <=> Lipid IIA + di-trans,poly-cis-Undecaprenyl phosphate (R09773, EC 2.4.2.43). Catalysed by 4-amino-4-deoxy-L-arabinose transferase: arnT (i02_2598).
- Lipid IIA => Lipid IIB. Palmitoylphosphatidylcholine + Lipid IIA <=> 2-Acyl-sn-glycero-3-phosphocholine + Lipid IIB (R12206, EC 2.3.1.251). Catalysed by lipid IVA palmitoyltransferase: pagP (i02_0681).
- 2,3,2'3'-Tetrakis(3-hydroxytetradecanoyl)-D-glucosaminyl-1,6-beta-D-glucosamine 1,4'-bisphosphate => Lipid IVB. Palmitoylphosphatidylcholine + 2,3,2'3'-Tetrakis(3-hydroxytetradecanoyl)-D-glucosaminyl-1,6-beta-D-glucosamine 1,4'-bisphosphate <=> 2-Acyl-sn-glycero-3-phosphocholine + Lipid IVB (R12187, EC 2.3.1.251). Catalysed by lipid IVA palmitoyltransferase: pagP.
- Undecaprenyl phosphate alpha-L-Ara4N + Lipid IVB => Lipid IIB. Undecaprenyl phosphate alpha-L-Ara4N + Lipid IVB <=> Lipid IIB + di-trans,poly-cis-Undecaprenyl phosphate (R12207, EC 2.4.2.43). Catalysed by 4-amino-4-deoxy-L-arabinose transferase: arnT.
- Deacyl-lipid IVA => Deacyl-lipid IVB. Palmitoylphosphatidylcholine + Deacyl-lipid IVA <=> 2-Acyl-sn-glycero-3-phosphocholine + Deacyl-lipid IVB (R12200, EC 2.3.1.251). Catalysed by lipid IVA palmitoyltransferase: pagP.
- KDO2-lipid IVA => (9Z)-Hexadec-9-enoyl-KDO2-lipid IV(A). Hexadecenoyl-[acyl-carrier protein] + KDO2-lipid IVA <=> (9Z)-Hexadec-9-enoyl-KDO2-lipid IV(A) + Acyl-carrier protein (R10906, EC 2.3.1.242). Catalysed by KDO2-lipid IV(A) palmitoleoyltransferase: ddg (i02_2712).
- (9Z)-Hexadec-9-enoyl-KDO2-lipid IV(A) => Palmitoleoyl-myristoyl-KDO2-lipid A. Tetradecanoyl-[acp] + (9Z)-Hexadec-9-enoyl-KDO2-lipid IV(A) <=> Palmitoleoyl-myristoyl-KDO2-lipid A + Acyl-carrier protein (R12197, EC 2.3.1.243). Catalysed by lauroyl-Kdo2-lipid IVA myristoyltransferase: msbB.
- Undecaprenyl phosphate alpha-L-Ara4N + KDO2-lipid A => alpha-Kdo-(2->4)-alpha-Kdo-(2->6)-[4-P-L-Ara4N]-lipid A. KDO2-lipid A + Undecaprenyl phosphate alpha-L-Ara4N <=> alpha-Kdo-(2->4)-alpha-Kdo-(2->6)-[4-P-L-Ara4N]-lipid A + di-trans,poly-cis-Undecaprenyl phosphate (R09781, EC 2.4.2.43). Catalysed by 4-amino-4-deoxy-L-arabinose transferase: arnT.
- KDO2-lipid A => KDO2-lipid A 1-diphosphate. di-trans,poly-cis-Undecaprenyl diphosphate + KDO2-lipid A <=> di-trans,poly-cis-Undecaprenyl phosphate + KDO2-lipid A 1-diphosphate (R11186, EC 2.7.4.29). Catalysed by Kdo2-lipid A phosphotransferase: yeiU (i02_2511).
- KDO2-lipid A => PEtN-KDO2-lipid A. Phosphatidylethanolamine + KDO2-lipid A <=> 1,2-Diacyl-sn-glycerol + PEtN-KDO2-lipid A (R11204, EC 2.7.8.42). Catalysed by KDO II ethanolaminephosphotransferase: yhjW (i02_4032).
- KDO2-lipid A => KDO2-lipid A 1-(2-aminoethyl diphosphate). Phosphatidylethanolamine + KDO2-lipid A <=> Diacylglycerol + KDO2-lipid A 1-(2-aminoethyl diphosphate) (R11555, EC 2.7.8.43). Catalysed by lipid A ethanolaminephosphotransferase: yjdB.
- KDO2-lipid A 1-(2-aminoethyl diphosphate) => KDO2-lipid A 1,4'-bis(2-aminoethyl diphosphate). Phosphatidylethanolamine + KDO2-lipid A 1-(2-aminoethyl diphosphate) <=> Diacylglycerol + KDO2-lipid A 1,4'-bis(2-aminoethyl diphosphate) (R11557, EC 2.7.8.43). Catalysed by lipid A ethanolaminephosphotransferase: yjdB.
- KDO2-lipid A => C16-KDO2-lipid A. Palmitoylphosphatidylcholine + KDO2-lipid A <=> 2-Acyl-sn-glycero-3-phosphocholine + C16-KDO2-lipid A (R12211, EC 2.3.1.251). Catalysed by lipid IVA palmitoyltransferase: pagP.
- Octadecanoyl-[acyl-carrier protein] + H. pylori KDO2-lipid IVA <=> Stearoyl-KDO2-lipid IVA + Acyl-carrier protein (R12193, EC 2.3.1.-). Catalysed by Kdo2-lipid IVA lauroyltransferase/acyltransferase: htrB.
- 3-Deoxy-D-manno-octulosonyl-lipid IV(A) + CMP-3-deoxy-D-manno-octulosonate <=> Di[3-deoxy-D-manno-octulosonyl]-lipid IV(A) + CMP (R06285, EC 2.4.99.13). Catalysed by 3-deoxy-D-manno-octulosonic-acid transferase: kdtA.

[Other genes on the map]
- rfaC (i02_4109): ADP-heptose:LPS heptosyl transferase I [K02841; EC 2.4.99.23]
- rfaF (i02_4108): ADP-heptose:LPS heptosyltransferase II [K02843; EC 2.4.99.24]
- rfaP (i02_4116): lipopolysaccharide core biosynthesis protein [K02848; EC 2.7.1.235]
- yijP (i02_4505): hypothetical protein [K19353; EC 2.7.8.-]
- rfaQ (i02_4118): lipopolysaccharide core biosynthesis protein [K02849; EC 2.4.99.25]
- yibD (i02_4104): putative glycosyl transferase [K19354; EC 2.4.1.-]
- rfaY (i02_4113): lipopolysaccharide core biosynthesis protein [K02850; EC 2.7.1.-]
- rfaG (i02_4117): lipopolysaccharide core biosynthesis protein [K02844; EC 2.4.1.-]
- rfaI (i02_4115): lipopolysaccharide 1,3-galactosyltransferase [K03275; EC 2.4.1.-]
- waaV (i02_4111): putative beta1,3-glucosyltransferase [K12983; EC 2.4.1.-]
- rfaJ (i02_4114): lipopolysaccharide 1,2-glucosyltransferase [K03276; EC 2.4.1.-]
- waaW (i02_4112): UDP-galactose:(galactosyl) LPS [K12985; EC 2.4.1.-]
- waaL (i02_4110): Lipid A-core, surface polymer ligase [K02847; EC 2.4.99.26]

The pathway described above: Lipopolysaccharide biosynthesis - Escherichia coli clone D i2
KEGG pathway eld00540
Class: Metabolism > Glycan biosynthesis and metabolism

[Modules complete in this genome]
- KDO2-lipid A biosynthesis, Raetz pathway, LpxL-LpxM type (M00060)
